Histidine metabolism in Streptococcus agalactiae MRI Z1 200
Subsystem of AGORA2 Streptococcus agalactiae MRI Z1 200, a genome-scale metabolic model of Streptococcus agalactiae MRI Z1 200, version 2.01. It holds 13 reactions and 6 genes.

- ATP + 5-Phospho-alpha-D-ribose 1-diphosphate => Diphosphate + 1-(5-Phosphoribosyl)-ATP in the cytosol. ATP phosphoribosyltransferase (EC 2.4.2.17), no gene assigned. MetaNetX MNXR68424.
- H2O + 1-(5-Phosphoribosyl)-ATP => H+ + Diphosphate + 1-(5-Phosphoribosyl)-AMP in the cytosol. phosphoribosyl-ATP pyrophosphatase (EC 3.6.1.31), no gene assigned. MetaNetX MNXR4426.
- H2O + 1-(5-Phosphoribosyl)-AMP => 1-(5-Phosphoribosyl)-5-[(5-phosphoribosylamino)methylideneamino]imidazole-4-carboxamide in the cytosol. phosphoribosyl-AMP cyclohydrolase (EC 3.5.4.19), no gene assigned. MetaNetX MNXR4424.
- 1-(5-Phosphoribosyl)-5-[(5-phosphoribosylamino)methylideneamino]imidazole-4-carboxamide <=> 5-[(5-phospho-1-deoxyribulos-1-ylamino)methylideneamino]-1-(5-phosphoribosyl)imidazole-4-carboxamide in the cytosol. 1-(5-phosphoribosyl)-5-[(5-phosphoribosylamino)methylideneamino)imidazole-4-carboxamide isomerase (EC 5.3.1.16), no gene assigned. MetaNetX MNXR4439.
- L-glutamine + 5-[(5-phospho-1-deoxyribulos-1-ylamino)methylideneamino]-1-(5-phosphoribosyl)imidazole-4-carboxamide => 5-Amino-1-(5-Phospho-D-ribosyl)imidazole-4-carboxamide + D-erythro-1-(Imidazol-4-yl)glycerol 3-phosphate + L-glutamate + H+ in the cytosol. Imidazole-glycerol-3-phosphate synthase (EC 2.4.2.-), no gene assigned. MetaNetX MNXR31741.
- D-erythro-1-(Imidazol-4-yl)glycerol 3-phosphate => H2O + 3-(Imidazol-4-yl)-2-oxopropyl phosphate in the cytosol. imidazoleglycerol-phosphate dehydratase (EC 4.2.1.19), no gene assigned. MetaNetX MNXR3090.
- 2-Oxoglutarate + L-Histidinol phosphate <=> L-glutamate + 3-(Imidazol-4-yl)-2-oxopropyl phosphate in the cytosol. Histidinol-phosphate aminotransferase (EC 2.6.1.9), no gene assigned. MetaNetX MNXR31722.
- N-Formimidoyl-L-glutamate + H2O + H+ => Formamide + L-glutamate in the cytosol. formimidoylglutamase (EC 3.5.3.8), encoded by SAG0113_RS0102250. MetaNetX MNXR33152.
- H2O + L-Histidinol phosphate => L-Histidinol + phosphate in the cytosol. histidinol-phosphatase (EC 3.1.3.15), encoded by 1154837.3.22_11.peg. MetaNetX MNXR2969.
- H2O + L-Histidinol + 2 NAD+ => 3 H+ + L-histidine + 2 NADH in the cytosol. histidinol dehydrogenase (EC 1.1.1.23), no gene assigned. MetaNetX MNXR2968.
- H+ + L-histidine => CO2 + Histamine in the cytosol. Histidine Decarboxylase (EC 4.1.1.22, 4.1.1.28), encoded by SAG0113_RS0103225 or WP_000019277.1. Rhea 20843; KEGG R01167; MetaNetX MNXR100581.
- H2O + imidazole-4-acetaldehyde + NAD+ => 2 H+ + imidazol-4-ylacetate + NADH in the cytosol. Imidazole Acetaldeyde Dehydrogenase (EC 1.2.1.3), encoded by WP_000323650.1. Rhea 31062; KEGG R04065; MetaNetX MNXR95745.
- H2O + N-Formyl-L-aspartate <=> L-aspartate + Formate in the cytosol. N-Formyl-L-aspartate amidohydrolase, encoded by SAG0113_RS0108900.